AGORA2 Salmonella enterica subsp enterica serovar Agona str 03 O 05: Beta-alanine metabolism
Organism: Salmonella enterica subsp enterica serovar Agona str 03 O 05
8 reactions and 18 genes.

- 4-Aminobutanal + H2O + NAD+ → 4-Aminobutanoate + 2 H+ + NADH in the cytosol. Aminobutyraldehyde Dehydrogenase (EC 1.2.1.-, 1.2.1.19, 1.2.1.3), encoded by (WP_000183988.1 or SA03_RS24075 or WP_001075642.1 or WP_000985847.1 or WP_000153505.1 or WP_001097674.1) or SA03_RS17370 or (WP_000799940.1 or WP_001289141.1 or SA03_RS10970). Rhea 19108; KEGG R02549; MetaNetX MNXR95191.
- 4-Aminobutanal + H2O + NADP+ ⇌ 4-Aminobutanoate + 2 H+ + NADPH in the cytosol. 4-Aminobutyraldehyde:nad[c]+ oxidoreductase (EC 1.2.1.3), encoded by WP_000153505.1 or WP_000985847.1 or WP_001075642.1 or WP_001097674.1 or WP_000183988.1 or SA03_RS24075. MetaNetX MNXR14923.
- L-aspartate + H+ → beta-alanine + CO2 in the cytosol. Aspartate 1-Decarboxylase (EC 4.1.1.11, 4.1.1.15), encoded by 1265636.3.4255.peg. Rhea 19500; KEGG R00489; MetaNetX MNXR96077.
- Anserine + H2O ⇌ 3-Methylhistidine + beta-alanine in the cytosol. beta-Alanyl-N(pai)-methyl-L-histidine hydrolase, encoded by WP_000444529.1.
- beta-Alanopine + H2O + NAD+ ⇌ beta-alanine + H+ + NADH + Pyruvate in the cytosol. N-(D-1-carboxyethyl)-beta-alanine:NAD+ oxidoreductase(beta-alanine-forming), encoded by WP_000624379.1 or SA03_RS08865.
- H2O + N-Acetyl-beta-alanine ⇌ Acetate + beta-alanine in the cytosol. N-Acetyl-beta-alanine amidohydrolase, encoded by SA03_RS14470 or WP_000271186.1.
- beta-Alanyl-CoA ⇌ H+ + Ammonium + acryloyl-CoA(4-) in the cytosol. beta-Alanyl-CoA cmmonia-lyase, encoded by SA03_RS22510 or WP_001230059.1.
- beta-Aminopropion aldehyde + H2O + NAD+ → beta-alanine + 2 H+ + NADH in the cytosol. Beta-Aminopropion Aldehyde:NAD+ Oxidoreductase, encoded by SA03_RS24075 or WP_000183988.1 or WP_001097674.1 or WP_000153505.1 or WP_000985847.1 or WP_001075642.1. MetaNetX MNXR95891.

Genes: WP_000183988.1, SA03_RS24075, WP_001075642.1, WP_000985847.1, WP_000153505.1, WP_001097674.1, SA03_RS17370, WP_000799940.1, WP_001289141.1, SA03_RS10970, 1265636.3.4255.peg, SA03_RS22510, WP_001230059.1, WP_000444529.1, WP_000624379.1, SA03_RS08865, SA03_RS14470, WP_000271186.1